L_acidophilus_NCFM (cumbof/muODE): formaldehyde assimilation II (assimilatory RuMP Cycle)
Organism: an organism or community that the file does not name
22 reactions and 3 genes.

1. ATP:D-fructose-6-phosphate 1-phosphotransferase (rxn00545_c0), EC 2.7.1.11
   ATP + D-fructose-6-phosphate => H+ + ADP + D-fructose-1,6-bisphosphate  (cytosol)
   Genes: NC_006814_3_910

2. D-fructose-1,6-bisphosphate D-glyceraldehyde-3-phosphate-lyase (glycerone-phosphate-forming) (rxn00786_c0), EC 4.1.2.13
   D-fructose-1,6-bisphosphate <=> Glycerone-phosphate + Glyceraldehyde3-phosphate  (cytosol)
   Genes: NC_006814_3_1515

3. Sedoheptulose 1,7-bisphosphate D-glyceraldehyde-3-phosphate-lyase (rxn01334_c0), EC 4.1.2.13
   Sedoheptulose 1,7-bisphosphate <=> Glycerone-phosphate + D-Erythrose4-phosphate  (cytosol)
   Genes: NC_006814_3_1515

4. D-Fructose 1-phosphate D-glyceraldehyde-3-phosphate-lyase (rxn01870_c0), EC 4.1.2.13
   D-fructose-1-phosphate <=> Glycerone-phosphate + D-Glyceraldehyde  (cytosol)
   Genes: NC_006814_3_1515

5. beta-D-fructose-1,6-bisphosphate D-glyceraldehyde-3-phosphate-lyase (glycerone-phosphate-forming) (rxn15116_c0), EC 4.1.2.13
   1,6-di-O-phosphonato-beta-D-fructofuranose <=> Glycerone-phosphate + Glyceraldehyde3-phosphate  (cytosol)
   Genes: NC_006814_3_1515

6. CTP:D-fructose-6-phosphate 1-phosphotransferase (rxn00554_c0), EC 2.7.1.11
   CTP + D-fructose-6-phosphate => H+ + CDP + D-fructose-1,6-bisphosphate  (cytosol)
   Genes: NC_006814_3_910

7. UTP:D-fructose-6-phosphate 1-phosphotransferase (rxn00556_c0), EC 2.7.1.11
   UTP + D-fructose-6-phosphate => H+ + UDP + D-fructose-1,6-bisphosphate  (cytosol)
   Genes: NC_006814_3_910

8. ITP:D-fructose-6-phosphate 1-phosphotransferase (rxn00557_c0), EC 2.7.1.11
   ITP + D-fructose-6-phosphate => H+ + IDP + D-fructose-1,6-bisphosphate  (cytosol)
   Genes: NC_006814_3_910

9. D-ribose-5-phosphate aldose-ketose-isomerase (rxn00777_c0), EC 5.3.1.6
   ribose-5-phosphate <=> D-Ribulose5-phosphate  (cytosol)
   Genes: NC_006814_3_561

10. D-ribose-5-phosphate aldose-ketose-isomerase (rxn15114_c0), EC 5.3.1.6
   alpha-D-Ribose 5-phosphate <=> D-Ribulose5-phosphate  (cytosol)
   Genes: NC_006814_3_561

11. ATP:Sedoheptulose 7-phosphate 1-phosphotransferase (rxn01343_c0), EC 2.7.1.11
   ATP + Sedoheptulose7-phosphate => H+ + ADP + Sedoheptulose 1,7-bisphosphate  (cytosol)
   Genes: NC_006814_3_910

12. CTP:Sedoheptulose 7-phosphate 1-phosphotransferase (rxn01346_c0), EC 2.7.1.11
   CTP + Sedoheptulose7-phosphate => H+ + CDP + Sedoheptulose 1,7-bisphosphate  (cytosol)
   Genes: NC_006814_3_910

13. UTP:Sedoheptulose 7-phosphate 1-phosphotransferase (rxn01347_c0), EC 2.7.1.11
   UTP + Sedoheptulose7-phosphate => H+ + UDP + Sedoheptulose 1,7-bisphosphate  (cytosol)
   Genes: NC_006814_3_910

14. ITP:Sedoheptulose 7-phosphate 1-phosphotransferase (rxn01348_c0), EC 2.7.1.11
   ITP + Sedoheptulose7-phosphate => H+ + IDP + Sedoheptulose 1,7-bisphosphate  (cytosol)
   Genes: NC_006814_3_910

15. ATP:D-tagatose-6-phosphate 1-phosphotransferase (rxn02314_c0), EC 2.7.1.11
   ATP + D-Tagatose 6-phosphate => H+ + ADP + D-Tagatose 1,6-biphosphate  (cytosol)
   Genes: NC_006814_3_910

16. CTP:D-Tagatose 6-phosphate 1-phosphotransferase (rxn02315_c0), EC 2.7.1.11
   CTP + D-Tagatose 6-phosphate => H+ + CDP + D-Tagatose 1,6-biphosphate  (cytosol)
   Genes: NC_006814_3_910

17. UTP:D-Tagatose 6-phosphate 1-phosphotransferase (rxn02316_c0), EC 2.7.1.11
   UTP + D-Tagatose 6-phosphate => H+ + UDP + D-Tagatose 1,6-biphosphate  (cytosol)
   Genes: NC_006814_3_910

18. ITP:D-Tagatose 6-phosphate 1-phosphotransferase (rxn02317_c0), EC 2.7.1.11
   ITP + D-Tagatose 6-phosphate => H+ + IDP + D-Tagatose 1,6-biphosphate  (cytosol)
   Genes: NC_006814_3_910

19. CTP:D-fructose-6-phosphate 1-phosphotransferase (rxn15063_c0), EC 2.7.1.11
   CTP + 6-O-phosphonato-beta-D-fructofuranose => H+ + CDP + 1,6-di-O-phosphonato-beta-D-fructofuranose  (cytosol)
   Genes: NC_006814_3_910

20. UTP:D-fructose-6-phosphate 1-phosphotransferase (rxn15065_c0), EC 2.7.1.11
   UTP + 6-O-phosphonato-beta-D-fructofuranose => H+ + UDP + 1,6-di-O-phosphonato-beta-D-fructofuranose  (cytosol)
   Genes: NC_006814_3_910

21. ITP:D-fructose-6-phosphate 1-phosphotransferase (rxn15066_c0), EC 2.7.1.11
   ITP + 6-O-phosphonato-beta-D-fructofuranose => H+ + IDP + 1,6-di-O-phosphonato-beta-D-fructofuranose  (cytosol)
   Genes: NC_006814_3_910

22. ATP:D-fructose-6-phosphate 1-phosphotransferase (rxn15493_c0), EC 2.7.1.11
   ATP + 6-O-phosphonato-beta-D-fructofuranose => H+ + ADP + 1,6-di-O-phosphonato-beta-D-fructofuranose  (cytosol)
   Genes: NC_006814_3_910

Genes: NC_006814_3_910, NC_006814_3_561, NC_006814_3_1515